One subsystem of Path2Models BMID000000141223, a genome-scale metabolic model of Xenorhabdus nematophila (strain ATCC 19061 / DSM 3370 / LMG 1036 / NCIB 9965 / AN6): 2 reactions and 3 genes.
The model assigns no subsystems; reactions are grouped by the KEGG pathway of their KEGG reaction, so a group may be only a fragment of its pathway. Arrows are two-way because the pipeline did not curate directions.

reaction | equation | compartment | EC | gene rule | PMID
1-hydroxymethylnaphthalene:NAD+ oxidoreductase | H(+) + NADH(2-) + 1-naphthaldehyde <=> (1-naphthyl)methanol + NAD(+) | intracellular | 1.1.1.1 | yiaY or XNC1_RS08680 or adhE | -
(2-naphthyl)methanol:NAD+ oxidoreductase | H(+) + NADH(2-) + 2-naphthaldehyde <=> (2-naphthyl)methanol + NAD(+) | intracellular | 1.1.1.1, 1.1.1.90 | yiaY or XNC1_RS08680 or adhE | -

Genes: yiaY, XNC1_RS08680, adhE

Subsystem: Naphthalene degradation